Microcystis_aeruginosa_PCC_9443_net_KBase_model (jackmeersman/ComputationalBiologyResearch): Taurine and hypotaurine metabolism
Organism: Microcystis aeruginosa PCC 9443
4 reactions and 4 genes.
The model file names no subsystems; reactions are grouped by the subsystem or pathway that their identifiers have in BiGG, VMH, KEGG or MetaCyc, so a group may be only a fragment of its pathway.

1. ATP:acetate phosphotransferase, EC 2.7.2.1, 2.7.2.15
   ATP + Acetate <=> ADP + Acetylphosphate  (cytosol_0)
   Genes: kb|g.24952.CDS.517

2. acetyl CoA phosphate acetyltransferase, EC 2.3.1.8
   Phosphate + Acetyl-CoA <=> CoA + Acetylphosphate  (cytosol_0)
   Genes: kb|g.24952.CDS.4421

3. L-arginine:taurine amidinotransferase, EC 2.1.4.1
   L-Arginine + Taurine <=> Ornithine + Taurocyamine  (cytosol_0)
   Genes: kb|g.24952.CDS.4214

4. Taurine, 2-oxoglutarate:O2 oxidoreductase (sulfite-forming), EC 1.14.11.17
   O2 + 2-Oxoglutarate + Taurine => CO2 + Succinate + Sulfite + Aminoacetaldehyde  (cytosol_0)
   Genes: kb|g.24952.CDS.594